# Cardiolipin Biosynthesis CL(i-13:0/a-15:0/i-17:0/i-22:0) (SMP0055800, PW056717)

Organism: Homo sapiens
Category: Disease

## Description
Cardiolipin (CL) is an important component of the inner mitochondrial membrane where it constitutes about 20% of the total lipid composition. It is essential for the optimal function of numerous enzymes that are involved in mitochondrial energy metabolism. (Wikipedia) Cardiolipin biosynthesis occurs mainly in the mitochondria, but there also exists an alternative synthesis route for CDP-diacylglycerol that takes place in the endoplasmic reticulum. This second route may supplement this pathway. All membrane-localized enzymes are coloured dark green in the image. First, dihydroxyacetone phosphate (or glycerone phosphate) from glycolysis is used by the cytosolic enzyme glycerol-3-phosphate dehydrogenase [NAD(+)] to synthesize sn-glycerol 3-phosphate. Second, the mitochondrial outer membrane enzyme glycerol-3-phosphate acyltransferase esterifies an acyl-group to the sn-1 position of sn-glycerol 3-phosphate to form 1-acyl-sn-glycerol 3-phosphate (lysophosphatidic acid or LPA). Third, the enzyme 1-acyl-sn-glycerol-3-phosphate acyltransferase converts LPA into phosphatidic acid (PA or 1,2-diacyl-sn-glycerol 3-phosphate) by esterifying an acyl-group to the sn-2 position of the glycerol backbone. PA is then transferred to the inner mitochondrial membrane to continue cardiolipin synthesis. Fourth, magnesium-dependent phosphatidate cytidylyltransferase catalyzes the conversion of PA into CDP-diacylglycerol. Fifth, CDP-diacylglycerol--glycerol-3-phosphate 3-phosphatidyltransferase synthesizes phosphatidylglycerophosphate (PGP). Sixth, phosphatidylglycerophosphatase and protein-tyrosine phosphatase dephosphorylates PGP to form phosphatidylglycerol (PG). Last, cardiolipin synthase catalyzes the synthesis of cardiolipin by transferring a phosphatidyl group from a second CDP-diacylglycerol to PG. It requires a divalent metal cation cofactor. Newly synthesized cardiolipins undergo remodeling, a process carried out by the enzyme tafazzin. A mutated tafazzin gene disrupts this post-synthetic remodeling and causes Barth syndrome (BTHS), an X-linked human disease (PMID: 16973164). BTHS patients seem to lack acyl specificity and consequently, many potential cardiolipin species can exist (PMID: 16226238).

## Proteins
Phosphatidate cytidylyltransferase 2 (CDS2, O95674); Cardiolipin synthase (CRLS1, Q9UJA2); CDP-diacylglycerol--glycerol-3-phosphate 3-phosphatidyltransferase, mitochondrial (PGS1, Q32NB8); Glycerol-3-phosphate acyltransferase 1, mitochondrial (GPAM, Q9HCL2); Glycerol-3-phosphate dehydrogenase [NAD(+)], cytoplasmic (GPD1, P21695); Phosphatidylglycerophosphatase and protein-tyrosine phosphatase 1 (PTPMT1, Q8WUK0); 1-acyl-sn-glycerol-3-phosphate acyltransferase epsilon (AGPAT5, Q9NUQ2)

## Metabolites
Anteisopentadecanoyl-CoA; CDP-DG(i-13:0/a-15:0); CDP-DG(i-17:0/i-22:0); CL(i-13:0/a-15:0/i-17:0/i-22:0); Coenzyme A; Cytidine monophosphate; Cytidine triphosphate; Dihydroxyacetone phosphate; Glycerol 3-phosphate; Hydrogen Ion; Isotridecanoyl-CoA; LPA(i-13:0/0:0); NAD; NADH; PA(i-13:0/a-15:0); PG(i-13:0/a-15:0); PGP(i-13:0/a-15:0); Phosphate; Pyrophosphate; Water

## Steps
1. NADH + Dihydroxyacetone phosphate + Hydrogen Ion => NAD + Glycerol 3-phosphate; enzyme: Glycerol-3-phosphate dehydrogenase [NAD(+)], cytoplasmic (GPD1)
2. Isotridecanoyl-CoA + Glycerol 3-phosphate => Coenzyme A + LPA(i-13:0/0:0); enzyme: Glycerol-3-phosphate acyltransferase 1, mitochondrial (GPAM)
3. LPA(i-13:0/0:0) + Anteisopentadecanoyl-CoA => Coenzyme A + PA(i-13:0/a-15:0); enzyme: 1-acyl-sn-glycerol-3-phosphate acyltransferase epsilon (AGPAT5)
4. Cytidine triphosphate + PA(i-13:0/a-15:0) => CDP-DG(i-13:0/a-15:0) + Pyrophosphate; enzyme: Phosphatidate cytidylyltransferase 2 (CDS2); EC 2.7.7.41
5. CDP-DG(i-13:0/a-15:0) + Glycerol 3-phosphate => PGP(i-13:0/a-15:0) + Cytidine monophosphate; enzyme: CDP-diacylglycerol--glycerol-3-phosphate 3-phosphatidyltransferase, mitochondrial (PGS1); EC 2.7.8.5
6. PGP(i-13:0/a-15:0) + Water => PG(i-13:0/a-15:0) + Phosphate; enzyme: Phosphatidylglycerophosphatase and protein-tyrosine phosphatase 1 (PTPMT1)
7. PG(i-13:0/a-15:0) + CDP-DG(i-17:0/i-22:0) => Cytidine monophosphate + CL(i-13:0/a-15:0/i-17:0/i-22:0); enzyme: Cardiolipin synthase (CRLS1)

## Linked pathways
Glycolysis via Dihydroxyacetone phosphate

## References
PMID 16678169, PMID 21173190, PMID 22409430, PMID 18238778, PMID 16460752, PMID 24549054, PMID 7772607, PMID 14702039, PMID 17974005